A KEGG organism pathway
Organism: Aphis gossypii (cotton aphid) (Eukaryotes > Animals > Insects > other Insecta) (part 4 of 9)
Genes are placed on KEGG's reference pathway by orthology. The organism may not use every step.

Reaction sequence 52:
8. (GlcN)1 (Ino(acyl)-P)1 (Man)3 (EtN)1 (P)1 <=> (GlcN)1 (Ino(acyl)-P)1 (Man)3 (EtN)2 (P)2. Phosphatidylethanolamine + G00149 <=> 1,2-Diacyl-sn-glycerol + G13044 (R08107, EC 2.7.-.-). Catalysed by GPI ethanolamine phosphate transferase 2/3 subunit F: PIG-F (114121373); GPI ethanolamine phosphate transferase 3 subunit O: PIG-O (114127843).
9. (GlcN)1 (Ino(acyl)-P)1 (Man)3 (EtN)2 (P)2 <=> (GlcN)1 (Ino(acyl)-P)1 (Man)3 (EtN)3 (P)3. Phosphatidylethanolamine + G13044 <=> 1,2-Diacyl-sn-glycerol + G13152 (R12702, EC 2.7.-.-). Catalysed by GPI ethanolamine phosphate transferase 2/3 subunit F: PIG-F; ethanolamine phosphate transferase 2 subunit G: PIG-G (114125070).

Reaction sequence 53 (genes listed for only part of it):
1. GTP <=> Formamidopyrimidine nucleoside triphosphate. Reaction R00428 (Pu), as in step 1 of reaction sequence 17.
2. Formamidopyrimidine nucleoside triphosphate <=> 2,5-Diaminopyrimidine nucleoside triphosphate. Reaction R05046 (Pu), as in step 2 of reaction sequence 17.
3. 2,5-Diaminopyrimidine nucleoside triphosphate <=> 2,5-Diamino-6-(5'-triphosphoryl-3',4'-trihydroxy-2'-oxopentyl)-amino-4-oxopyrimidine. Reaction R05048 (Pu), as in step 3 of reaction sequence 17.
4. 2,5-Diamino-6-(5'-triphosphoryl-3',4'-trihydroxy-2'-oxopentyl)-amino-4-oxopyrimidine <=> 7,8-Dihydroneopterin 3'-triphosphate. Reaction R04639 (Pu), as in step 4 of reaction sequence 17.
5. 7,8-Dihydroneopterin 3'-triphosphate <=> Dihydroneopterin phosphate. Reaction R04638. No gene is listed for this step.
6. Dihydroneopterin phosphate <=> 7,8-Dihydroneopterin. Reaction R04621. No gene is listed for this step.
- Alternative to steps 5-6: 7,8-Dihydroneopterin 3'-triphosphate <=> 7,8-Dihydroneopterin. 7,8-Dihydroneopterin 3'-triphosphate + 3 H2O <=> 7,8-Dihydroneopterin + 3 Orthophosphate (R04620, EC 3.1.3.1). Catalysed by alkaline phosphatase: 114123113, 114123114, 114123115, 114123116, 114124903, 114132612, 114132717.
7. 7,8-Dihydroneopterin <=> 6-(Hydroxymethyl)-7,8-dihydropterin. Reaction R03504. No gene is listed for this step.
8. 6-(Hydroxymethyl)-7,8-dihydropterin <=> 6-Hydroxymethyl-7,8-dihydropterin diphosphate. Reaction R03503. No gene is listed for this step.
9. From the product of step 7: 6-(Hydroxymethyl)-7,8-dihydropterin <=> Dihydropteroate. Reaction R03066. No gene is listed for this step.
10. From the product of step 8: 6-Hydroxymethyl-7,8-dihydropterin diphosphate <=> Dihydropteroate. Reaction R03067. No gene is listed for this step.
11. Dihydropteroate <=> Dihydrofolate. ATP + Dihydropteroate + L-Glutamate <=> ADP + Orthophosphate + Dihydrofolate (R02237, EC 6.3.2.17). Catalysed by folylpolyglutamate synthase: Fpgs1 (114123976).
12. Dihydrofolate <=> Tetrahydrofolate. Tetrahydrofolate + NAD+ <=> Dihydrofolate + NADH + H+ (R00936, EC 1.5.1.3). Catalysed by dihydrofolate reductase: Dhfr (114120006). Alternatively: Tetrahydrofolate + NADP+ <=> Dihydrofolate + NADPH + H+ (R00939, EC 1.5.1.3). Catalysed by dihydrofolate reductase: Dhfr.

Reaction sequence 54 (genes listed for only part of it):
1. L-Methionine <=> S-Adenosyl-L-methionine. Reaction R00177 (114121964, 114132253, 114132616), as in step 1 of reaction sequence 25.
2. S-Adenosyl-L-methionine <=> S-Adenosylmethioninamine. S-Adenosyl-L-methionine + H+ <=> S-Adenosylmethioninamine + CO2 (R00178, EC 4.1.1.50). Catalysed by S-adenosylmethionine decarboxylase: SamDC (114123870).
3. S-Adenosylmethioninamine <=> 5'-Methylthioadenosine. S-Adenosylmethioninamine + Putrescine <=> 5'-Methylthioadenosine + Spermidine (R01920, EC 2.5.1.16). Catalysed by spermidine synthase: 114119479, 114121890, 114129863.
4. 5'-Methylthioadenosine <=> 5-Methylthio-D-ribose. Reaction R01401. No gene is listed for this step.
5. 5-Methylthio-D-ribose <=> S-Methyl-5-thio-D-ribose 1-phosphate. Reaction R04143. No gene is listed for this step.
- Alternative to steps 4-5: 5'-Methylthioadenosine <=> S-Methyl-5-thio-D-ribose 1-phosphate. 5'-Methylthioadenosine + Orthophosphate <=> Adenine + S-Methyl-5-thio-D-ribose 1-phosphate (R01402, EC 2.4.2.28). Catalysed by 5'-methylthioadenosine phosphorylase: 114127378.
6. S-Methyl-5-thio-D-ribose 1-phosphate <=> S-Methyl-5-thio-D-ribulose 1-phosphate (R04420, EC 5.3.1.23). Catalysed by methylthioribose-1-phosphate isomerase: 114129051.
7. S-Methyl-5-thio-D-ribulose 1-phosphate <=> 2,3-Diketo-5-methylthiopentyl-1-phosphate. S-Methyl-5-thio-D-ribulose 1-phosphate <=> 2,3-Diketo-5-methylthiopentyl-1-phosphate + H2O (R07392, EC 4.2.1.109). Catalysed by methylthioribulose-1-phosphate dehydratase: 114122225, 114124756.
8. 2,3-Diketo-5-methylthiopentyl-1-phosphate <=> 2-Hydroxy-3-keto-5-methylthiopentenyl-1-phosphate. Reaction R07393. No gene is listed for this step.
9. 2-Hydroxy-3-keto-5-methylthiopentenyl-1-phosphate <=> 1,2-Dihydroxy-5-(methylthio)pent-1-en-3-one. Reaction R07394. No gene is listed for this step.
- Alternative to steps 8-9: 2,3-Diketo-5-methylthiopentyl-1-phosphate <=> 1,2-Dihydroxy-5-(methylthio)pent-1-en-3-one. 2,3-Diketo-5-methylthiopentyl-1-phosphate + H2O <=> 1,2-Dihydroxy-5-(methylthio)pent-1-en-3-one + Orthophosphate (R07395, EC 3.1.3.77). Catalysed by enolase-phosphatase E1: Enoph (114126177).
10. 1,2-Dihydroxy-5-(methylthio)pent-1-en-3-one <=> 4-Methylthio-2-oxobutanoic acid. 1,2-Dihydroxy-5-(methylthio)pent-1-en-3-one + Oxygen <=> 4-Methylthio-2-oxobutanoic acid + Formate (R07364, EC 1.13.11.54). Catalysed by 1,2-dihydroxy-3-keto-5-methylthiopentene dioxygenase: Adi1 (114121039).
11. 4-Methylthio-2-oxobutanoic acid => L-Methionine. Reaction R07396 or R12507. No gene is listed for this step.

Reaction sequence 55 (genes listed for only part of it):
1. D-Ribulose 1,5-bisphosphate <=> 2-Phosphoglycolate + 3-Phospho-D-glycerate. Reaction R03140. No gene is listed for this step.
2. 2-Phosphoglycolate <=> Glycolate. 2-Phosphoglycolate + H2O <=> Glycolate + Orthophosphate (R01334, EC 3.1.3.18). Catalysed by phosphoglycolate phosphatase: 114129019.
3. Glycolate + Oxygen <=> Glyoxylate + Hydrogen peroxide (R00475, EC 1.1.3.15). Catalysed by (S)-2-hydroxy-acid oxidase: Hao (114124583).
4. Hydrogen peroxide => Oxygen. 2 Hydrogen peroxide <=> Oxygen + 2 H2O (R00009, EC 1.11.1.6). Catalysed by catalase: 114121294.
5. From the product of step 3: Glyoxylate + L-Glutamate <=> 2-Oxoglutarate + Glycine. Glycine + 2-Oxoglutarate <=> Glyoxylate + L-Glutamate (R00372, EC 2.6.1.44). Catalysed by alanine-glyoxylate transaminase / (R)-3-amino-2-methylpropionate-pyruvate transaminase: 114130714.
- Alternative to step 5: Glyoxylate <=> Glycine. L-Alanine + Glyoxylate <=> Pyruvate + Glycine (R00369, EC 2.6.1.44). Catalysed by alanine-glyoxylate transaminase / (R)-3-amino-2-methylpropionate-pyruvate transaminase: 114130714.
6. Glycine <=> L-Serine. Reaction R00945 (Shmt), as in step 1 of reaction sequence 21.
7. L-Serine + Glyoxylate <=> Hydroxypyruvate + Glycine. Reaction R00588. No gene is listed for this step.
8. Hydroxypyruvate <=> D-Glycerate. D-Glycerate + NAD+ <=> Hydroxypyruvate + NADH + H+ (R01388, EC 1.1.1.81). Catalysed by glyoxylate/hydroxypyruvate reductase: 114121633, 114123873, 114123895, 126549667. Alternatively: D-Glycerate + NADP+ <=> Hydroxypyruvate + NADPH + H+ (R01392, EC 1.1.1.79, 1.1.1.81). Catalysed by glyoxylate/hydroxypyruvate reductase: 114121633, 114123873, 114123895, 126549667.
9. D-Glycerate <=> 3-Phospho-D-glycerate. Reaction R01514. No gene is listed for this step.
10. From the product of step 7: Glycine <=> Ammonia. Reaction R01221 (114121806, 114120659, 114129146, ppl), as in step 4 of reaction sequence 29.

Reaction sequence 56 (genes listed for only part of it):
1. AMP <=> IMP. AMP + H2O <=> IMP + Ammonia (R00181, EC 3.5.4.6). Catalysed by AMP deaminase: 114127873.
2. IMP <=> Inosine. IMP + H2O <=> Inosine + Orthophosphate (R01126, EC 3.1.3.5). Catalysed by 5'-nucleotidase: 114123842, Nt5b (114128315); 5'-nucleotidase: 114121598, 114128613, 114129571, 114129842, 114129879, 114130448.
3. From the substrate of step 1: AMP <=> Adenosine. AMP + H2O <=> Adenosine + Orthophosphate (R00183, EC 3.1.3.5). Catalysed by 5'-nucleotidase: 114123842, Nt5b; 5'-nucleotidase: 114121598, 114128613, 114129571, 114129842, 114129879, 114130448.
4. Adenosine <=> Inosine. Reaction R01560. No gene is listed for this step.
5. Inosine <=> Hypoxanthine. Reaction R01863. No gene is listed for this step.
6. Hypoxanthine <=> Xanthine. Hypoxanthine + NAD+ + H2O <=> Xanthine + NADH + H+ (R01768, EC 1.17.1.4). Catalysed by xanthine dehydrogenase/oxidase: ry (114119532). Alternatively: Hypoxanthine + Oxygen + H2O <=> Xanthine + Hydrogen peroxide (R01769, EC 1.17.3.2). Catalysed by xanthine dehydrogenase/oxidase: ry.
7. Xanthine <=> Urate. Xanthine + NAD+ + H2O <=> Urate + NADH + H+ (R02103, EC 1.17.1.4). Catalysed by xanthine dehydrogenase/oxidase: ry. Alternatively: Xanthine + H2O + Oxygen <=> Urate + Hydrogen peroxide (R02107, EC 1.17.3.2). Catalysed by xanthine dehydrogenase/oxidase: ry.

Reaction sequence 57 (genes listed for only part of it):
1. 4-Hydroxybenzoate + all-trans-Polyprenyl diphosphate <=> 4-Hydroxy-3-polyprenylbenzoate. all-trans-Polyprenyl diphosphate + 4-Hydroxybenzoate <=> 4-Hydroxy-3-polyprenylbenzoate + Diphosphate (R05000, EC 2.5.1.39). Catalysed by 4-hydroxybenzoate polyprenyltransferase: Coq2 (114129784).
2. 4-Hydroxy-3-polyprenylbenzoate <=> 3,4-Dihydroxy-5-polyprenylbenzoate. 4-Hydroxy-3-polyprenylbenzoate + 2 Reduced [2Fe-2S] ferredoxin + Oxygen + 2 H+ <=> 3,4-Dihydroxy-5-polyprenylbenzoate + 2 Oxidized [2Fe-2S] ferredoxin + H2O (R08770, EC 1.14.15.45). Catalysed by 4-hydroxy-3-polyprenylbenzoate 5-hydroxylase / 2-methoxy-6-polyprenylphenol 4-hydroxylase: Coq6 (114127453).
3. 3,4-Dihydroxy-5-polyprenylbenzoate <=> 3-Methoxy-4-hydroxy-5-polyprenylbenzoate. 3,4-Dihydroxy-5-polyprenylbenzoate + S-Adenosyl-L-methionine <=> 3-Methoxy-4-hydroxy-5-polyprenylbenzoate + S-Adenosyl-L-homocysteine (R08771, EC 2.1.1.114). Catalysed by polyprenyldihydroxybenzoate methyltransferase / 3-demethylubiquinol 3-O-methyltransferase: Coq3 (114124467).
4. 3-Methoxy-4-hydroxy-5-polyprenylbenzoate <=> 2-Polyprenyl-6-methoxyphenol. 3-Methoxy-4-hydroxy-5-polyprenylbenzoate <=> 2-Polyprenyl-6-methoxyphenol + CO2 (R08772, EC 4.1.1.130). Catalysed by 4-hydroxy-3-methoxy-5-polyprenylbenzoate decarboxylase: Coq4 (114125851).
5. 2-Polyprenyl-6-methoxyphenol <=> 2-Methoxy-6-all-trans-polyprenyl-1,4-benzoquinol. 2-Polyprenyl-6-methoxyphenol + 2 Reduced [2Fe-2S] ferredoxin + Oxygen + 2 H+ <=> 2-Methoxy-6-all-trans-polyprenyl-1,4-benzoquinol + 2 Oxidized [2Fe-2S] ferredoxin + H2O (R13426, EC 1.14.15.46). Catalysed by 4-hydroxy-3-polyprenylbenzoate 5-hydroxylase / 2-methoxy-6-polyprenylphenol 4-hydroxylase: Coq6.
6. 2-Methoxy-6-all-trans-polyprenyl-1,4-benzoquinol <=> 5-Methoxy-2-methyl-3-(all-trans-polyprenyl)benzene-1,4-diol. S-Adenosyl-L-methionine + 2-Methoxy-6-all-trans-polyprenyl-1,4-benzoquinol <=> S-Adenosyl-L-homocysteine + 5-Methoxy-2-methyl-3-(all-trans-polyprenyl)benzene-1,4-diol (R09737, EC 2.1.1.201). Catalysed by 2-methoxy-6-polyprenyl-1,4-benzoquinol methylase: Coq5 (114131543).
7. 5-Methoxy-2-methyl-3-(all-trans-polyprenyl)benzene-1,4-diol => 2-Polyprenyl-3-methyl-6-methoxy-1,4-benzoquinone. Reaction R13456. No gene is listed for this step.
8. 2-Polyprenyl-3-methyl-6-methoxy-1,4-benzoquinone <=> 2-Polyprenyl-3-methyl-5-hydroxy-6-methoxy-1,4-benzoquinone. Reaction R13408. No gene is listed for this step.
9. 2-Polyprenyl-3-methyl-5-hydroxy-6-methoxy-1,4-benzoquinone <=> Ubiquinone. 2-Polyprenyl-3-methyl-5-hydroxy-6-methoxy-1,4-benzoquinone + S-Adenosyl-L-methionine <=> Ubiquinone + S-Adenosyl-L-homocysteine (R08781, EC 2.1.1.64). Catalysed by polyprenyldihydroxybenzoate methyltransferase / 3-demethylubiquinol 3-O-methyltransferase: Coq3.

Reaction sequence 58:
1. L-Glutamine <=> Carbamoyl phosphate. 2 ATP + L-Glutamine + HCO3- + H2O <=> 2 ADP + Orthophosphate + L-Glutamate + Carbamoyl phosphate (R00575, EC 6.3.5.5). Catalysed by carbamoyl-phosphate synthase / aspartate carbamoyltransferase / dihydroorotase: rudimentary (114131175).
2. Carbamoyl phosphate <=> N-Carbamoyl-L-aspartate. Carbamoyl phosphate + L-Aspartate <=> Orthophosphate + N-Carbamoyl-L-aspartate (R01397, EC 2.1.3.2). Catalysed by carbamoyl-phosphate synthase / aspartate carbamoyltransferase / dihydroorotase: rudimentary.
3. N-Carbamoyl-L-aspartate <=> (S)-Dihydroorotate. (S)-Dihydroorotate + H2O <=> N-Carbamoyl-L-aspartate (R01993, EC 3.5.2.3). Catalysed by carbamoyl-phosphate synthase / aspartate carbamoyltransferase / dihydroorotase: rudimentary.
4. (S)-Dihydroorotate <=> Orotate. (S)-Dihydroorotate + Quinone <=> Orotate + Hydroquinone (R01868, EC 1.3.5.2). Catalysed by dihydroorotate dehydrogenase: Dhod (114124414).
5. Orotate + 5-Phospho-alpha-D-ribose 1-diphosphate <=> Orotidine 5'-phosphate. Orotidine 5'-phosphate + Diphosphate <=> Orotate + 5-Phospho-alpha-D-ribose 1-diphosphate (R01870, EC 2.4.2.10). Catalysed by uridine monophosphate synthetase: r-l (114120488).
6. Orotidine 5'-phosphate <=> UMP. Orotidine 5'-phosphate <=> UMP + CO2 (R00965, EC 4.1.1.23). Catalysed by uridine monophosphate synthetase: r-l.

Reaction sequence 59 (genes listed for only part of it):
1. Propanoyl-CoA <=> Propenoyl-CoA. Electron-transferring flavoprotein + Propanoyl-CoA <=> Reduced electron-transferring flavoprotein + Propenoyl-CoA (R04432, EC 1.3.8.1). Catalysed by butyryl-CoA dehydrogenase: 114119294, Arc42. Alternatively: Propanoyl-CoA + Oxygen <=> Propenoyl-CoA + Hydrogen peroxide (R12356, EC 1.3.3.6). Catalysed by acyl-CoA oxidase: 114119353, 114119363, 114121532.
2. Propenoyl-CoA <=> 3-Hydroxypropionyl-CoA. 3-Hydroxypropionyl-CoA <=> Propenoyl-CoA + H2O (R03045, EC 4.2.1.17). Catalysed by enoyl-CoA hydratase: Echs1; enoyl-CoA hydratase / long-chain 3-hydroxyacyl-CoA dehydrogenase: Mtpalpha.
3. 3-Hydroxypropionyl-CoA <=> 3-Hydroxypropanoate. 3-Hydroxypropanoate + CoA <=> 3-Hydroxypropionyl-CoA + H2O (R03158, EC 3.1.2.4). Catalysed by 3-hydroxyisobutyryl-CoA hydrolase: Hibch (114131415).
4. 3-Hydroxypropanoate <=> 3-Oxopropanoate. Reaction R01608. No gene is listed for this step.
5. 3-Oxopropanoate <=> Acetyl-CoA. 3-Oxopropanoate + CoA + NAD+ <=> Acetyl-CoA + CO2 + NADH + H+ (R00705, EC 1.2.1.18, 1.2.1.27). Catalysed by malonate-semialdehyde dehydrogenase (acetylating) / methylmalonate-semialdehyde dehydrogenase: 126554048. Alternatively: 3-Oxopropanoate + CoA + NADP+ <=> Acetyl-CoA + CO2 + NADPH + H+ (R00706, EC 1.2.1.18). Catalysed by malonate-semialdehyde dehydrogenase (acetylating) / methylmalonate-semialdehyde dehydrogenase: 126554048.

Reaction sequence 60 (genes listed for only part of it):
1. L-Glutamyl-tRNA(Glu) <=> (S)-4-Amino-5-oxopentanoate. Reaction R04109. No gene is listed for this step.
2. (S)-4-Amino-5-oxopentanoate <=> 5-Aminolevulinate. Reaction R02272. No gene is listed for this step.
3. 5-Aminolevulinate <=> Porphobilinogen. Reaction R00036 (114119723), as in step 2 of reaction sequence 13.
4. Porphobilinogen <=> Hydroxymethylbilane. Reaction R00084 (l(3)02640), as in step 3 of reaction sequence 13.
5. Hydroxymethylbilane <=> Uroporphyrinogen III. Reaction R03165 (114123817), as in step 4 of reaction sequence 13.
6. Uroporphyrinogen III <=> Coproporphyrinogen III. Reaction R03197 (Urod), as in step 5 of reaction sequence 13.
7. Coproporphyrinogen III <=> Coproporphyrin III. Coproporphyrinogen III + 3 Oxygen <=> Coproporphyrin III + 3 Hydrogen peroxide (R04178, EC 1.3.3.15). Catalysed by protoporphyrinogen/coproporphyrinogen III oxidase: Ppox.
8. Coproporphyrin III <=> Fe-coproporphyrin III. Fe-coproporphyrin III + 2 H+ <=> Coproporphyrin III + Fe2+ (R11329, EC 4.99.1.9). Catalysed by protoporphyrin/coproporphyrin ferrochelatase: FeCH.
9. Fe-coproporphyrin III <=> Heme. Reaction R11522. No gene is listed for this step.

Reaction sequence 61 (genes listed for only part of it):
1. trans,trans-Farnesyl diphosphate <=> (2E,6E)-Farnesol. Reaction R08144. No gene is listed for this step.
2. (2E,6E)-Farnesol <=> 2-trans,6-trans-Farnesal. (2E,6E)-Farnesol + NADP+ <=> 2-trans,6-trans-Farnesal + NADPH + H+ (R03264, EC 1.1.1.216). Catalysed by NADP+-dependent farnesol dehydrogenase: 114119318, 114119988, 114119989, 114120739, 114121527, 114122163, 114122164, 114123857, 114129457, 114129953, 126548952, 126548953.
3. 2-trans,6-trans-Farnesal <=> Farnesoic acid. 2-trans,6-trans-Farnesal + NAD+ + H2O <=> Farnesoic acid + NADH + H+ (R08146, EC 1.2.1.3). Catalysed by aldehyde dehydrogenase (NAD+): 114119064, Aldh (114123355), 114123370, 114125573, Aldh-III (114125886).
4. Farnesoic acid <=> Methyl farnesoate. Farnesoic acid + S-Adenosyl-L-methionine <=> Methyl farnesoate + S-Adenosyl-L-homocysteine (R08147, EC 2.1.1.325). Catalysed by juvenile hormone-III synthase: 114124070, 114127483, 114129169, 126549821.
5. Methyl farnesoate <=> Juvenile hormone III. Methyl farnesoate + [Reduced NADPH---hemoprotein reductase] + Oxygen <=> Juvenile hormone III + [Oxidized NADPH---hemoprotein reductase] + H2O (R08148, EC 1.14.14.127). Catalysed by methyl farnesoate epoxidase / farnesoate epoxidase: 114123568, 114131329.
6. From the product of step 3: Farnesoic acid <=> Juvenile hormone III acid. Farnesoic acid + [Reduced NADPH---hemoprotein reductase] + Oxygen <=> Juvenile hormone III acid + [Oxidized NADPH---hemoprotein reductase] + H2O (R10925, EC 1.14.14.128). Catalysed by methyl farnesoate epoxidase / farnesoate epoxidase: 114123568, 114131329.
7. Juvenile hormone III acid <=> Juvenile hormone III. Juvenile hormone III acid + S-Adenosyl-L-methionine <=> Juvenile hormone III + S-Adenosyl-L-homocysteine (R08151, EC 2.1.1.325). Catalysed by juvenile hormone-III synthase: 114124070, 114127483, 114129169, 126549821.

Reaction sequence 62 (genes listed for only part of it):
1. (GlcNAc)3 (Man)5 (Asn)1 <=> (GlcNAc)3 (Man)3 (Asn)1. G00013 + 2 H2O <=> G00014 + 2 alpha-D-Mannose (R05984, EC 3.2.1.114). Catalysed by alpha-mannosidase II: alpha-Man-IIa (114131656).
2. (GlcNAc)3 (Man)3 (Asn)1 <=> (GlcNAc)4 (Man)3 (Asn)1. UDP-N-acetyl-D-glucosamine + G00014 <=> UDP + G00015 (R05985, EC 2.4.1.143). Catalysed by alpha-1,6-mannosyl-glycoprotein beta-1,2-N-acetylglucosaminyltransferase: Mgat2 (114124326).
3. (GlcNAc)4 (Man)3 (Asn)1 <=> (GlcNAc)5 (Man)3 (Asn)1. Reaction R05986. No gene is listed for this step.
4. From the product of step 2: (GlcNAc)4 (Man)3 (Asn)1 <=> (GlcNAc)5 (Man)3 (Asn)1. UDP-N-acetyl-D-glucosamine + G00015 <=> UDP + G00020 (R05987, EC 2.4.1.145). Catalysed by alpha-1,3-mannosylglycoprotein beta-1,4-N-acetylglucosaminyltransferase A/B: Mgat4a (114119975), 114119976.
5. (GlcNAc)5 (Man)3 (Asn)1 <=> (GlcNAc)6 (Man)3 (Asn)1. Reaction R05991. No gene is listed for this step.
6. (GlcNAc)6 (Man)3 (Asn)1 <=> (GlcNAc)7 (Man)3 (Asn)1. Reaction R05992. No gene is listed for this step.
7. From the product of step 2: (GlcNAc)4 (Man)3 (Asn)1 <=> Core fucose. GDP-L-fucose + G00015 <=> GDP + Core fucose (R05988, EC 2.4.1.68). Catalysed by glycoprotein 6-alpha-L-fucosyltransferase: 114124031, 114124040, 114124041.
8. Core fucose <=> (Gal)2 (GlcNAc)4 (LFuc)1 (Man)3 (Asn)1. 2 UDP-D-galactose + Core fucose <=> 2 UDP + G00017 (R05989, EC 2.4.1.38). Catalysed by beta-1,4-galactosyltransferase 1: 114128088.
9. (Gal)2 (GlcNAc)4 (LFuc)1 (Man)3 (Asn)1 <=> DS 3. Reaction R05990. No gene is listed for this step.

Reaction sequence 63 (genes listed for only part of it):
1. L-Tryptophan <=> L-Formylkynurenine. L-Tryptophan + Oxygen <=> L-Formylkynurenine (R00678, EC 1.13.11.11). Catalysed by tryptophan 2,3-dioxygenase: vermilion (114123509).
2. L-Formylkynurenine <=> L-Kynurenine. L-Formylkynurenine + H2O <=> Formate + L-Kynurenine (R01959, EC 3.5.1.9). Catalysed by arylformamidase: 114121807.
3. L-Kynurenine <=> 3-Hydroxy-L-kynurenine. L-Kynurenine + Oxygen + NADPH + H+ <=> 3-Hydroxy-L-kynurenine + NADP+ + H2O (R01960, EC 1.14.13.9). Catalysed by kynurenine 3-monooxygenase: cn (114121811).
4. 3-Hydroxy-L-kynurenine <=> 3-Hydroxyanthranilate. Reaction R02668. No gene is listed for this step.
5. 3-Hydroxyanthranilate <=> 2-Amino-3-carboxymuconate semialdehyde. Reaction R02665. No gene is listed for this step.
6. 2-Amino-3-carboxymuconate semialdehyde <=> Quinolinate. Quinolinate + H2O <=> 2-Amino-3-carboxymuconate semialdehyde (R04293). Non-enzymatic.
7. Quinolinate <=> Nicotinate D-ribonucleotide. Reaction R03348. No gene is listed for this step.
8. Nicotinate D-ribonucleotide <=> Deamino-NAD+. ATP + Nicotinate D-ribonucleotide <=> Diphosphate + Deamino-NAD+ (R03005, EC 2.7.7.1, 2.7.7.18). Catalysed by nicotinamide mononucleotide adenylyltransferase: Nmnat (114121379).
9. Deamino-NAD+ <=> NAD+. ATP + Deamino-NAD+ + L-Glutamine + H2O <=> AMP + Diphosphate + NAD+ + L-Glutamate (R00257, EC 6.3.5.1). Catalysed by NAD+ synthase (glutamine-hydrolysing): Nadsyn (114122588).

Reaction sequence 64 (genes listed for only part of it):
1. (6Z,9Z,12Z,15Z,18Z,21Z)-Tetracosahexaenoyl-CoA => (2E,6Z,9Z,12Z,15Z,18Z,21Z)-Tetracosaheptaenoyl-CoA. (6Z,9Z,12Z,15Z,18Z,21Z)-Tetracosahexaenoyl-CoA + Oxygen <=> (2E,6Z,9Z,12Z,15Z,18Z,21Z)-Tetracosaheptaenoyl-CoA + Hydrogen peroxide (R07934, EC 1.3.3.6). Catalysed by acyl-CoA oxidase: 114119353, 114119363, 114121532.
2. (2E,6Z,9Z,12Z,15Z,18Z,21Z)-Tetracosaheptaenoyl-CoA => (3R,6Z,9Z,12Z,15Z,18Z,21Z)-3-Hydroxytetracosahexaenoyl-CoA. Reaction R07935. No gene is listed for this step.
3. (3R,6Z,9Z,12Z,15Z,18Z,21Z)-3-Hydroxytetracosahexaenoyl-CoA => (6Z,9Z,12Z,15Z,18Z,21Z)-3-Oxotetracosahexaenoyl-CoA. Reaction R07936. No gene is listed for this step.
4. (6Z,9Z,12Z,15Z,18Z,21Z)-3-Oxotetracosahexaenoyl-CoA => (4Z,7Z,10Z,13Z,16Z,19Z)-Docosahexaenoyl-CoA. (4Z,7Z,10Z,13Z,16Z,19Z)-Docosahexaenoyl-CoA + Acetyl-CoA <=> CoA + (6Z,9Z,12Z,15Z,18Z,21Z)-3-Oxotetracosahexaenoyl-CoA (R07937, EC 2.3.1.176). Catalysed by sterol carrier protein 2: ScpX (114122268).
5. New starting compound: (6Z,9Z,12Z,15Z,18Z)-Tetracosapentaenoyl-CoA => (2E,6Z,9Z,12Z,15Z,18Z)-Tetracosahexaenoyl-CoA. (6Z,9Z,12Z,15Z,18Z)-Tetracosapentaenoyl-CoA + Oxygen <=> (2E,6Z,9Z,12Z,15Z,18Z)-Tetracosahexaenoyl-CoA + Hydrogen peroxide (R07950, EC 1.3.3.6). Catalysed by acyl-CoA oxidase: 114119353, 114119363, 114121532.
6. (2E,6Z,9Z,12Z,15Z,18Z)-Tetracosahexaenoyl-CoA => (3R,6Z,9Z,12Z,15Z,18Z)-3-Hydroxytetracosapentaenoyl-CoA. Reaction R07951. No gene is listed for this step.
7. (3R,6Z,9Z,12Z,15Z,18Z)-3-Hydroxytetracosapentaenoyl-CoA => (6Z,9Z,12Z,15Z,18Z)-3-Oxotetracosapentaenoyl-CoA. Reaction R07952. No gene is listed for this step.
8. (6Z,9Z,12Z,15Z,18Z)-3-Oxotetracosapentaenoyl-CoA => (4Z,7Z,10Z,13Z,16Z)-Docosapentaenoyl-CoA. (4Z,7Z,10Z,13Z,16Z)-Docosapentaenoyl-CoA + Acetyl-CoA <=> CoA + (6Z,9Z,12Z,15Z,18Z)-3-Oxotetracosapentaenoyl-CoA (R07953, EC 2.3.1.176). Catalysed by sterol carrier protein 2: ScpX.

Reaction sequence 65 (genes listed for only part of it):
1. GTP <=> (8S)-3',8-Cyclo-7,8-dihydroguanosine 5'-triphosphate. GTP + S-Adenosyl-L-methionine + Reduced acceptor <=> (8S)-3',8-Cyclo-7,8-dihydroguanosine 5'-triphosphate + 5'-Deoxyadenosine + L-Methionine + Acceptor (R09394, EC 4.1.99.22). Catalysed by GTP 3',8-cyclase / cyclic pyranopterin monophosphate synthase: Mocs1 (114128518).
2. (8S)-3',8-Cyclo-7,8-dihydroguanosine 5'-triphosphate <=> Precursor Z. (8S)-3',8-Cyclo-7,8-dihydroguanosine 5'-triphosphate + H2O <=> Precursor Z + Diphosphate (R11372, EC 4.6.1.17). Catalysed by GTP 3',8-cyclase / cyclic pyranopterin monophosphate synthase: Mocs1.
3. Precursor Z <=> Molybdopterin. Reaction R09395. No gene is listed for this step.
4. Molybdopterin <=> Adenylated molybdopterin. ATP + Molybdopterin <=> Diphosphate + Adenylated molybdopterin (R09726, EC 2.7.7.75). Catalysed by gephyrin: 114133068.
5. Adenylated molybdopterin <=> Molybdoenzyme molybdenum cofactor. Adenylated molybdopterin + Molybdate <=> Molybdoenzyme molybdenum cofactor + AMP + H2O (R09735, EC 2.10.1.1). Catalysed by gephyrin: 114133068.

Reaction sequence 66 (genes listed for only part of it):
1. 1D-myo-Inositol 1,3,4,5-tetrakisphosphate <=> 1D-myo-Inositol 1,3,4-trisphosphate. 1D-myo-Inositol 1,3,4,5-tetrakisphosphate + H2O <=> 1D-myo-Inositol 1,3,4-trisphosphate + Orthophosphate (R03430, EC 3.1.3.56). Catalysed by inositol polyphosphate 5-phosphatase INPP5A: 5PtaseI (114119588).
2. 1D-myo-Inositol 1,3,4-trisphosphate <=> D-myo-Inositol 3,4-bisphosphate. 1D-myo-Inositol 1,3,4-trisphosphate + H2O <=> D-myo-Inositol 3,4-bisphosphate + Orthophosphate (R03427, EC 3.1.3.57). Catalysed by inositol polyphosphate 1-phosphatase: Ipp (114119547).
3. D-myo-Inositol 3,4-bisphosphate <=> 1D-myo-Inositol 3-phosphate. Reaction R04372. No gene is listed for this step.
4. 1D-myo-Inositol 3-phosphate <=> myo-Inositol. 1D-myo-Inositol 3-phosphate + H2O <=> myo-Inositol + Orthophosphate (R01187, EC 3.1.3.25). Catalysed by myo-inositol-1(or 4)-monophosphatase: 114121596, 114123348, 114126523.

Reaction sequence 67 (genes listed for only part of it):
1. L-Tyrosine <=> 3,4-Dihydroxy-L-phenylalanine. Tetrahydrobiopterin + L-Tyrosine + Oxygen <=> 3,4-Dihydroxy-L-phenylalanine + Dihydrobiopterin + H2O (R01815, EC 1.14.16.2). Catalysed by tyrosine 3-monooxygenase: ple (114123079).
2. 3,4-Dihydroxy-L-phenylalanine <=> Dopamine. 3,4-Dihydroxy-L-phenylalanine <=> Dopamine + CO2 (R02080, EC 4.1.1.28). Catalysed by aromatic-L-amino-acid/L-tryptophan decarboxylase: 114119006, 114129730.
3. Dopamine <=> L-Noradrenaline. Dopamine + 2 Ascorbate + Oxygen <=> L-Noradrenaline + 2 Monodehydroascorbate + H2O (R02535, EC 1.14.17.1). Catalysed by dopamine beta-monooxygenase: Tbh (114121829).
4. L-Noradrenaline <=> L-Adrenaline. Reaction R02533. No gene is listed for this step.

Reaction sequence 68 (genes listed for only part of it):
1. Keratan sulfate <=> (Gal)2 (GlcNAc)2 (S)3. Reaction R07805. No gene is listed for this step.
2. (Gal)2 (GlcNAc)2 (S)3 <=> (Gal)2 (GlcNAc)2 (S)2. Reaction R07806. No gene is listed for this step.
3. (Gal)2 (GlcNAc)2 (S)2 <=> (Gal)1 (GlcNAc)2 (S)2. G01977 + H2O <=> G13073 + D-Galactose (R07807, EC 3.2.1.23). Catalysed by beta-galactosidase: 114119925, 114119959, 114120405, 114125521, 114126604.
4. (Gal)1 (GlcNAc)2 (S)2 <=> (Gal)1 (GlcNAc)2 (S)1. Reaction R07808. No gene is listed for this step.
5. (Gal)1 (GlcNAc)2 (S)1 <=> (Gal)1 (GlcNAc)1 (S)1. G13074 + H2O <=> G01391 + N-Acetyl-D-glucosamine (R07809, EC 3.2.1.52). Catalysed by hexosaminidase: 114120177, 114130711, 114130713, 114131469.
- Alternative to steps 4-5: (Gal)1 (GlcNAc)2 (S)2 <=> (Gal)1 (GlcNAc)1 (S)1. G13073 + H2O <=> G01391 + N-Acetyl-D-glucosamine 6-sulfate (R07810, EC 3.2.1.52). Catalysed by hexosaminidase: 114120177, 114130711, 114130713, 114131469.

Reaction sequence 69 (genes listed for only part of it):
1. sn-Glycerol 3-phosphate <=> 1-Acyl-sn-glycerol 3-phosphate. sn-Glycerol 3-phosphate + Acyl-CoA <=> 1-Acyl-sn-glycerol 3-phosphate + CoA (R00851, EC 2.3.1.15). Catalysed by glycerol-3-phosphate O-acyltransferase 1/2: 114119761; glycerol-3-phosphate O-acyltransferase 3/4: Gpat4 (114127204).
2. 1-Acyl-sn-glycerol 3-phosphate <=> Phosphatidate. Phosphatidate + CoA <=> 1-Acyl-sn-glycerol 3-phosphate + Acyl-CoA (R02241, EC 2.3.1.51). Catalysed by lysophosphatidate acyltransferase: 114123711; lysocardiolipin and lysophospholipid acyltransferase: 114131321; lysophospholipid acyltransferase 1/2: 114130681; lysophosphatidic acid acyltransferase / lysophosphatidylinositol acyltransferase: 126549064.
3. Phosphatidate <=> 1,2-Diacyl-sn-glycerol. Phosphatidate + H2O <=> 1,2-Diacyl-sn-glycerol + Orthophosphate (R02239, EC 3.1.3.4). Catalysed by phospholipid phosphatase: 114127853, 114128070, 114132330; phosphatidate phosphatase LPIN: Lpin (114120401).
4. 1,2-Diacyl-sn-glycerol <=> Triacylglycerol. Reaction R02251. No gene is listed for this step.

Reaction sequence 70 (genes listed for only part of it):
1. Octanoyl-[acp] <=> [Lipoyl-carrier protein E2]-N6-octanoyl-L-lysine. Octanoyl-[acp] + Lipoyl-carrier protein E2 <=> [Lipoyl-carrier protein E2]-N6-octanoyl-L-lysine + Acyl-carrier protein (R12427, EC 2.3.1.181). Catalysed by lipoyltransferase 1: Lipt1 (114119737).
2. [Lipoyl-carrier protein E2]-N6-octanoyl-L-lysine <=> Enzyme N6-(dihydrolipoyl)lysine. [Lipoyl-carrier protein E2]-N6-octanoyl-L-lysine + [Fe-S] cluster scaffold protein carrying a [4Fe-4S]2+ cluster + 2 S-Adenosyl-L-methionine + 2 Reduced [2Fe-2S] ferredoxin + 8 H+ <=> Enzyme N6-(dihydrolipoyl)lysine + [Fe-S] cluster scaffold protein + 2 Hydrogen sulfide + 4 Fe2+ + 2 L-Methionine + 2 5'-Deoxyadenosine + 2 Oxidized [2Fe-2S] ferredoxin (R12423, EC 2.8.1.8). Catalysed by lipoyl synthase: Las (114125472).
3. From the substrate of step 1: Octanoyl-[acp] <=> [Glycine cleavage system H]-N6-octanoyl-L-lysine. Reaction R12428. No gene is listed for this step.
4. [Glycine cleavage system H]-N6-octanoyl-L-lysine <=> Dihydrolipoylprotein. [Glycine cleavage system H]-N6-octanoyl-L-lysine + [Fe-S] cluster scaffold protein carrying a [4Fe-4S]2+ cluster + 2 S-Adenosyl-L-methionine + 2 Reduced [2Fe-2S] ferredoxin + 8 H+ <=> Dihydrolipoylprotein + [Fe-S] cluster scaffold protein + 2 Hydrogen sulfide + 4 Fe2+ + 2 L-Methionine + 2 5'-Deoxyadenosine + 2 Oxidized [2Fe-2S] ferredoxin (R12424, EC 2.8.1.8). Catalysed by lipoyl synthase: Las.

This pathway is Metabolic pathways - Aphis gossypii (cotton aphid).
KEGG pathway ags01100
